lipid IVA biosynthesis in an organism or community that the file does not name
Subsystem of GCA_010669225.1 (dienerlab/2026_strain_course), a genome-scale metabolic model of an organism or community that the file does not name. It holds 3 reactions and 3 genes.

1. UDP-3-O-[(3R)-3-hydroxymyristoyl]-N-acetylglucosamine amidohydrolase, EC 3.5.1.108
   H2O + UDP-3-O-(beta-hydroxymyristoyl)-N-acetylglucosamine ⇌ Acetate + UDP-3-O-(beta-hydroxymyristoyl)-D-glucosamine  (cytosol)
   Genes: CP048627_1_2069

2. UDP-2,3-bis(3-hydroxytetradecanoyl)glucosamine:2,3-bis-(3-hydroxytetradecanoyl)-alpha-D-glucosaminyl-1-phosphate 2,3-bis(3-hydroxytetradecanoyl)-glucosaminyltransferase, EC 2.4.1.182
   UDP-2,3-bis(3-hydroxytetradecanoyl)glucosamine + Lipid X ⇌ UDP + Lipid A disaccharide  (cytosol)
   Genes: CP048627_1_2065

3. ATP:2,3,2',3'-tetrakis(3-hydroxytetradecanoyl)-D-glucosaminyl-beta-D-1,6-glucosaminyl-alpha-phosphate 4-O'-phosphotransferase, EC 2.7.1.130
   ATP + Lipid A disaccharide → H+ + ADP + Lipid IV(A)  (cytosol)
   Genes: CP048627_1_2063